Sulfur metabolism in Obesumbacterium proteus ATCC 12841
Subsystem of AGORA2 Obesumbacterium proteus ATCC 12841, a genome-scale metabolic model of Obesumbacterium proteus ATCC 12841, version 2.01. It holds 7 reactions and 9 genes.
Reactions are grouped by the subsystem they have in other AGORA2 strains.

- ATP + GTP + H2O + sulfate → 5-adenylyl sulfate(2-) + GDP + phosphate + Diphosphate in the cytoplasm. Sulfate adenyltransferase (EC 2.7.7.4), encoded by M993_RS03285 and M993_RS03280. MetaNetX MNXR69878.
- 3 H2O + Hydrogen sulfide + 3 NADP+ ⇌ 5 H+ + 3 NADPH + Sulfite in the cytoplasm. sulfite reductase (NADPH2) (EC 1.8.2.2), encoded by M993_RS14510 and M993_RS14505. MetaNetX MNXR84247.
- hydrogen cyanide + thiosulfate(2-) ⇌ H+ + Sulfite + thiocyanate in the cytoplasm. Thiosulfate Sulfurtransferase (EC 2.8.1.1), encoded by M993_RS06190. MetaNetX MNXR68599.
- 2-Oxoglutarate + O2 + Taurine → Aminoacetaldehyde + CO2 + H+ + Sulfite + Succinate in the cytoplasm. Taurine dioxygenase (EC 1.14.11.17), encoded by M993_RS05780. MetaNetX MNXR69939.
- Reduced FMN + O2 + Taurine → Aminoacetaldehyde + FMN + H2O + H+ + Sulfite in the cytoplasm. FMN-dependent monooxygenase taurine, encoded by M993_RS17500. MetaNetX MNXR82821.
- H2O + Phosphoadenosine phosphosulfate + Reduced thioredoxin → AMP + 2 H+ + phosphate + Sulfite + Oxidized thioredoxin in the cytoplasm. AMP,sulfite:thioredoxin-disulfide oxidoreductase(adenosine-5-phosphosulfate-forming) (EC 1.8.4.10), encoded by M993_RS14515 and unknown gene. MetaNetX MNXR81713.
- H+ + NADPH + Oxidized thioredoxin ⇌ NADP+ + Reduced thioredoxin in the cytoplasm. Thioredoxin reductase (EC 1.8.1.9), encoded by M993_RS21665. MetaNetX MNXR84310.

Genes: M993_RS14515, M993_RS03285, M993_RS03280, M993_RS14510, M993_RS14505, M993_RS05780, M993_RS17500, M993_RS06190, M993_RS21665